Gut microbiome atlas model msp_0017: Cysteine and methionine metabolism
Organism: Roseburia intestinalis (metagenomic species pangenome msp_0017)
31 reactions.
The model file names no subsystems; reactions are grouped by the subsystem or pathway that their identifiers have in BiGG, VMH, KEGG or MetaCyc, so a group may be only a fragment of its pathway.

1. serine O-acetyltransferase, EC 2.3.1.30
   Acetyl-CoA + L-Serine → CoA + O-Acetyl-L-serine  (cytosol)

2. O3-Acetyl-L-serine acetate-lyase (adding hydrogen sulfide), EC 2.5.1.47, 2.5.1.65, 4.2.99.8
   H2S + O-Acetyl-L-serine → Acetate + H+ + L-Cysteine  (cytosol)

3. O-Acetyl-L-homoserine succinate-lyase (adding cysteine), EC 2.5.1.49, 4.2.99.9
   L-Cysteine + O-Acetyl-L-homoserine ⇌ Acetate + Cystathionine  (cytosol)

4. L-Cysteine L-homocysteine-lyase (deaminating), EC 4.1.99.1, 4.4.1.1, 4.4.1.8
   H2O + L-Cysteine → NH3 + Pyruvate + H2S  (cytosol)

5. L-Cystine Lysteine-lyase (deaminating), EC 4.4.1.1, 4.4.1.8
   H2O + L-Cystine ⇌ NH3 + Pyruvate + Thiocysteine  (cytosol)

6. O-Acetyl-L-homoserine acetate-lyase (adding methanethiol), EC 2.5.1.49, 4.2.99.8, 4.2.99.10
   H2S + O-Acetyl-L-homoserine → Acetate + H+ + Homocysteine  (cytosol)

7. S-Adenosyl-L-homocysteine hydrolase, EC 3.3.1.1
   Adenosine + Homocysteine → H2O + S-Adenosyl-homocysteine  (cytosol)

8. S-Adenosyl-L-homocysteine homocysteinylribohydrolase, EC 3.2.2.9
   H2O + S-Adenosyl-homocysteine ⇌ Adenine + S-Ribosylhomocysteine  (cytosol)

9. Methylthioadenosine methylthioribohydrolase, EC 3.2.2.16, 3.2.2.9
   H2O + 5-Methylthioadenosine ⇌ Adenine + 5-Methylthio-D-ribose  (cytosol)

10. 5'-Methylthioadenosine:orthophosphate, EC 2.4.2.28
   Phosphate + H+ + 5-Methylthioadenosine ⇌ Adenine + methylthioribose-1-phosphate  (cytosol)

11. 5-Methylthio-5-deoxy-D-ribose-1-phosphate ketol-isomerase, EC 5.3.1.23
   methylthioribose-1-phosphate ⇌ methylthioribulose-1-phosphate  (cytosol)

12. S-Adenosyl-L-methionine:L-homocysteine S-methyltransferase, EC 2.1.1.10
   S-Adenosyl-L-methionine + Homocysteine → S-Adenosyl-homocysteine + L-Methionine + H+  (cytosol)

13. ATP:L-methione S-adenosyltransferase, EC 2.5.1.6
   H2O + ATP + L-Methionine ⇌ Phosphate + PPi + S-Adenosyl-L-methionine  (cytosol)

14. S-Adenosyl-L-methionine:DNA (cytosine-5-)-methyltransferase, EC 2.1.1.37
   S-Adenosyl-L-methionine + DNA cytosine → S-Adenosyl-homocysteine + H+ + DNA 5-methylcytosine  (cytosol)

15. L-Methionine methanethiol-lyase (deaminating), EC 4.4.1.11
   H2O + L-Methionine ⇌ NH3 + 2-Oxobutyrate + MTTL  (cytosol)

16. 2-keto-4-methylthiobutyrate transamination, EC 2.6.1.5, 2.6.1.57
   L-Glutamate + 4-methylthio 2-oxobutyrate ⇌ 2-Oxoglutarate + L-Methionine  (cytosol)

17. L-Cysteine:2-oxoglutarate aminotransferase, EC 2.6.1.3, 2.6.1.1
   2-Oxoglutarate + L-Cysteine ⇌ L-Glutamate + Mercaptopyruvate  (cytosol)

18. L-Cysteate:2-oxoglutarate aminotransferase, EC 2.6.1.1
   2-Oxoglutarate + L-Cysteate ⇌ L-Glutamate + 3-Sulfopyruvate  (cytosol)

19. 3-Sulfino-L-alanine:2-oxoglutarate aminotransferase, EC 2.6.1.1
   L-Glutamate + 3-Sulfinopyruvate → 2-Oxoglutarate + 3-Sulfinoalanine  (cytosol)

20. (R)-2-hydroxyacid:NAD+ oxidoreductase, EC 1.1.1.272
   NADH + H+ + 3-Sulfopyruvate → NAD + (2R)-3-Sulfolactate  (cytosol)

21. 3-Mercaptolactate:NAD+ oxidoreductase, EC 1.1.1.27
   NADH + H+ + Mercaptopyruvate → NAD + 3-Mercaptolactate  (cytosol)

22. 5-Methyltetrahydrofolate:L-homocysteine S-methyltransferase, EC 2.1.1.13, 2.1.1.14
   5-Methyltetrahydrofolate + Homocysteine → L-Methionine + Tetrahydrofolate  (cytosol)

23. O-Succinyl-L-homoserine succinate-lyase (adding cysteine), EC 2.5.1.48, 4.2.99.9, 2.5.1.-
   H2S + O-Succinyl-L-homoserine → Succinate + H+ + Homocysteine  (cytosol)

24. L-Serine hydro-lyase (deaminating), EC 4.3.1.17
   L-Serine ⇌ H2O + Dehydroalanine  (cytosol)

25. Acetyl-CoA:L-homoserine O-acetyltransferase, EC 2.3.1.31
   Acetyl-CoA + L-Homoserine → CoA + O-Acetyl-L-homoserine  (cytosol)

26. O-Acetyl-L-homoserine acetate-lyase (adding methanethiol), EC 2.5.1.49
   H2S2O3 + O-Acetyl-L-homoserine + trdrd → Acetate + Sulfite + Homocysteine + trdox  (cytosol)

27. Succinyl-CoA:L-homoserine O-succinyltransferase, EC 2.3.1.46
   Succinyl-CoA + L-Homoserine → CoA + O-Succinyl-L-homoserine  (cytosol)

28. O-Succinyl-L-homoserine succinate-lyase (adding cysteine), EC 2.5.1.48, 4.2.99.9
   H2O + O-Succinyl-L-homoserine → NH3 + Succinate + H+ + 2-Oxobutyrate  (cytosol)

29. S-Adenosylmethioninamine:putrescine 3-aminopropyltransferase, EC 2.5.1.16
   Putrescine + S-Adenosylmethioninamine → H+ + 5-Methylthioadenosine + Spermidine  (cytosol)

30. S-Adenosylmethioninamine:putrescine 3-aminopropyltransferase, EC 2.5.1.16, 2.5.1.22
   Spermidine + S-Adenosylmethioninamine → H+ + 5-Methylthioadenosine + Spermine  (cytosol)

31. L-methionine:oxidized-thioredoxin S-oxidoreductase, EC 1.8.4.13, 1.8.4.14
   L-Methionine S-oxide + trdrd → H2O + L-Methionine + trdox  (cytosol)